Cardiolipin Biosynthesis CL(a-13:0/i-22:0/i-19:0/i-16:0) (SMP0048720, PW049628)

Organism: Homo sapiens
Category: Disease

Description
Cardiolipin (CL) is an important component of the inner mitochondrial membrane where it constitutes about 20% of the total lipid composition. It is essential for the optimal function of numerous enzymes that are involved in mitochondrial energy metabolism. (Wikipedia) Cardiolipin biosynthesis occurs mainly in the mitochondria, but there also exists an alternative synthesis route for CDP-diacylglycerol that takes place in the endoplasmic reticulum. This second route may supplement this pathway. All membrane-localized enzymes are coloured dark green in the image. First, dihydroxyacetone phosphate (or glycerone phosphate) from glycolysis is used by the cytosolic enzyme glycerol-3-phosphate dehydrogenase [NAD(+)] to synthesize sn-glycerol 3-phosphate. Second, the mitochondrial outer membrane enzyme glycerol-3-phosphate acyltransferase esterifies an acyl-group to the sn-1 position of sn-glycerol 3-phosphate to form 1-acyl-sn-glycerol 3-phosphate (lysophosphatidic acid or LPA). Third, the enzyme 1-acyl-sn-glycerol-3-phosphate acyltransferase converts LPA into phosphatidic acid (PA or 1,2-diacyl-sn-glycerol 3-phosphate) by esterifying an acyl-group to the sn-2 position of the glycerol backbone. PA is then transferred to the inner mitochondrial membrane to continue cardiolipin synthesis. Fourth, magnesium-dependent phosphatidate cytidylyltransferase catalyzes the conversion of PA into CDP-diacylglycerol. Fifth, CDP-diacylglycerol--glycerol-3-phosphate 3-phosphatidyltransferase synthesizes phosphatidylglycerophosphate (PGP). Sixth, phosphatidylglycerophosphatase and protein-tyrosine phosphatase dephosphorylates PGP to form phosphatidylglycerol (PG). Last, cardiolipin synthase catalyzes the synthesis of cardiolipin by transferring a phosphatidyl group from a second CDP-diacylglycerol to PG. It requires a divalent metal cation cofactor. Newly synthesized cardiolipins undergo remodeling, a process carried out by the enzyme tafazzin. A mutated tafazzin gene disrupts this post-synthetic remodeling and causes Barth syndrome (BTHS), an X-linked human disease (PMID: 16973164). BTHS patients seem to lack acyl specificity and consequently, many potential cardiolipin species can exist (PMID: 16226238).

Reactions
1. NADH + Dihydroxyacetone phosphate + Hydrogen Ion => NAD + Glycerol 3-phosphate; catalysed by Glycerol-3-phosphate dehydrogenase [NAD(+)], cytoplasmic (GPD1)
2. Anteisotridecanoyl-CoA + Glycerol 3-phosphate => Coenzyme A + LPA(a-13:0/0:0); catalysed by Glycerol-3-phosphate acyltransferase 1, mitochondrial (GPAM)
3. LPA(a-13:0/0:0) + Isodocosanoyl-CoA => Coenzyme A + PA(a-13:0/i-22:0); catalysed by 1-acyl-sn-glycerol-3-phosphate acyltransferase epsilon (AGPAT5)
4. Cytidine triphosphate + PA(a-13:0/i-22:0) => CDP-DG(a-13:0/i-22:0) + Pyrophosphate; catalysed by Phosphatidate cytidylyltransferase 2 (CDS2); EC 2.7.7.41
5. CDP-DG(a-13:0/i-22:0) + Glycerol 3-phosphate => PGP(a-13:0/i-22:0) + Cytidine monophosphate; catalysed by CDP-diacylglycerol--glycerol-3-phosphate 3-phosphatidyltransferase, mitochondrial (PGS1); EC 2.7.8.5
6. PGP(a-13:0/i-22:0) + Water => PG(a-13:0/i-22:0) + Phosphate; catalysed by Phosphatidylglycerophosphatase and protein-tyrosine phosphatase 1 (PTPMT1)
7. CDP-DG(i-19:0/i-16:0) + PG(a-13:0/i-22:0) => Cytidine monophosphate + CL(a-13:0/i-22:0/i-19:0/i-16:0); catalysed by Cardiolipin synthase (CRLS1)

Linked pathways
Glycolysis via Dihydroxyacetone phosphate

Proteins
Phosphatidate cytidylyltransferase 2 (CDS2, O95674); Cardiolipin synthase (CRLS1, Q9UJA2); CDP-diacylglycerol--glycerol-3-phosphate 3-phosphatidyltransferase, mitochondrial (PGS1, Q32NB8); Glycerol-3-phosphate acyltransferase 1, mitochondrial (GPAM, Q9HCL2); Glycerol-3-phosphate dehydrogenase [NAD(+)], cytoplasmic (GPD1, P21695); Phosphatidylglycerophosphatase and protein-tyrosine phosphatase 1 (PTPMT1, Q8WUK0); 1-acyl-sn-glycerol-3-phosphate acyltransferase epsilon (AGPAT5, Q9NUQ2)

Metabolites
Anteisotridecanoyl-CoA; CDP-DG(a-13:0/i-22:0); CDP-DG(i-19:0/i-16:0); CL(a-13:0/i-22:0/i-19:0/i-16:0); Coenzyme A; Cytidine monophosphate; Cytidine triphosphate; Dihydroxyacetone phosphate; Glycerol 3-phosphate; Hydrogen Ion; Isodocosanoyl-CoA; LPA(a-13:0/0:0); NAD; NADH; PA(a-13:0/i-22:0); PG(a-13:0/i-22:0); PGP(a-13:0/i-22:0); Phosphate; Pyrophosphate; Water

References
PMID 16678169, PMID 21173190, PMID 22409430, PMID 18238778, PMID 16460752, PMID 24549054, PMID 7772607, PMID 14702039, PMID 17974005